One subsystem of AGORA 1.03 Bacteroides ureolyticus DSM 20703, a genome-scale metabolic model of Bacteroides ureolyticus DSM 20703: 6 reactions and 5 genes.

reaction | equation | compartment | EC | gene rule | PMID
N-acetylglutamate synthase | Acetyl-CoA + L-glutamate(1-) → N-acetyl-L-glutamate(2-) + CoA + H+ | cytosol | 2.3.1.1 | 1121102.3.peg.1240 | -
N-acetyl-g-glutamyl-phosphate reductase | 2-acetamido-5-oxopentanoate + NADP+ + phosphate ⇌ N-acetyl-L-gamma-glutamyl phosphate(3-) + H+ + NADPH | cytosol | 1.2.1.38 | 1121102.3.peg.369 | -
Arginase | L-argininium(1+) + H2O → Ornithine + Urea | cytosol | 3.5.3.1 | g.29563.CDS.987 | -
ornithine carbamoyltransferase | Carbamoyl phosphate + Ornithine ⇌ L-citrulline + H+ + phosphate | cytosol | 2.1.3.3 | g.29563.CDS.1442 | -
Ornithine Decarboxylase | H+ + Ornithine → CO2 + Putrescine | cytosol | 4.1.1.17 | g.29563.CDS.411 | -
L-Glutamate 5-Semialdehyde Dehydratase (Spontaneous) | L-Glutamate 5-semialdehyde → 1-Pyrroline-5-carboxylate + H2O + H+ | cytosol | - | unknown gene | -

Subsystem: Urea cycle